filtered-Reactions.tbl (DriesClose/Validation-PaRMMoSaHN): gluconeogenesis I
Organism: an organism or community that the file does not name
19 reactions and 13 genes.

1. (S)-malate:NAD+ oxidoreductase (decarboxylating), EC 1.1.1.38
   NAD + L-Malate => CO2 + Pyruvate + NADH  (cytosol)
   Genes: BCPNCO_08235 or BCPNCO_08270

2. oxaloacetate carboxy-lyase (pyruvate-forming), EC 1.1.1.38
   H+ + Oxaloacetate => CO2 + Pyruvate  (cytosol)
   Genes: BCPNCO_13535 or BCPNCO_08235 or BCPNCO_08270

3. 2-phospho-D-glycerate hydro-lyase (phosphoenolpyruvate-forming), EC 4.2.1.11
   2-Phospho-D-glycerate <=> H2O + Phosphoenolpyruvate  (cytosol)
   Genes: BCPNCO_03815

4. D-Fructose-1,6-bisphosphate 1-phosphohydrolase, EC 3.1.3.11
   H2O + D-fructose-1,6-bisphosphate => Phosphate + D-fructose-6-phosphate  (cytosol)
   Genes: BCPNCO_05745

5. D-glucose-6-phosphate aldose-ketose-isomerase, EC 5.3.1.9
   D-glucose-6-phosphate <=> D-fructose-6-phosphate  (cytosol)
   Genes: BCPNCO_13750

6. beta-D-Glucose 6-phosphate ketol-isomerase, EC 5.3.1.9
   beta-D-Glucose 6-phosphate <=> D-fructose-6-phosphate  (cytosol)
   Genes: BCPNCO_13750

7. D-fructose-1,6-bisphosphate D-glyceraldehyde-3-phosphate-lyase (glycerone-phosphate-forming), EC 4.1.2.13, 4.1.2.7
   D-fructose-1,6-bisphosphate <=> Glycerone-phosphate + Glyceraldehyde3-phosphate  (cytosol)
   Genes: BCPNCO_04390 or BCPNCO_19440

8. D-glyceraldehyde-3-phosphate aldose-ketose-isomerase, EC 5.3.1.1
   Glyceraldehyde3-phosphate <=> Glycerone-phosphate  (cytosol)
   Genes: BCPNCO_03805

9. Sedoheptulose 1,7-bisphosphate D-glyceraldehyde-3-phosphate-lyase, EC 4.1.2.13, 4.1.2.7
   Sedoheptulose 1,7-bisphosphate <=> Glycerone-phosphate + D-Erythrose4-phosphate  (cytosol)
   Genes: BCPNCO_04390 or BCPNCO_19440

10. D-Fructose 1-phosphate D-glyceraldehyde-3-phosphate-lyase, EC 4.1.2.13, 4.1.2.7
   D-fructose-1-phosphate <=> Glycerone-phosphate + D-Glyceraldehyde  (cytosol)
   Genes: BCPNCO_04390 or BCPNCO_19440

11. beta-D-fructose-1,6-bisphosphate D-glyceraldehyde-3-phosphate-lyase (glycerone-phosphate-forming), EC 4.1.2.13, 4.1.2.7
   1,6-di-O-phosphonato-beta-D-fructofuranose <=> Glycerone-phosphate + Glyceraldehyde3-phosphate  (cytosol)
   Genes: BCPNCO_04390 or BCPNCO_19440

12. D-Glyceraldehyde-3-phosphate:NAD+ oxidoreductase(phosphorylating), EC 1.2.1.12
   Phosphate + NAD + Glyceraldehyde3-phosphate <=> H+ + NADH + 1,3-Bisphospho-D-glycerate  (cytosol)
   Genes: BCPNCO_03795

13. ATP:3-phospho-D-glycerate 1-phosphotransferase, EC 2.7.2.3
   ATP + 3-Phosphoglycerate <=> ADP + 1,3-Bisphospho-D-glycerate  (cytosol)
   Genes: BCPNCO_03800

14. 2-Phospho-D-glycerate 2,3-phosphomutase, EC 5.4.2.12
   2-Phospho-D-glycerate <=> 3-Phosphoglycerate  (cytosol)
   Genes: BCPNCO_03810 or BCPNCO_14045

15. alpha-D-Glucose 6-phosphate ketol-isomerase, EC 5.3.1.9
   D-glucose-6-phosphate <=> beta-D-Glucose 6-phosphate  (cytosol)
   Genes: BCPNCO_13750

16. 3-Phospho-D-erythronate hydro-lyase, EC 4.2.1.11
   3-Phospho-D-erythronate <=> H2O + Phosphoenol-4-deoxy-3-tetrulosonate  (cytosol)
   Genes: BCPNCO_03815

17. alpha-D-Glucose 6-phosphate ketol-isomerase, EC 5.3.1.9
   6-O-phosphonato-alpha-D-glucopyranose <=> 6-O-phosphonato-beta-D-fructofuranose  (cytosol)
   Genes: BCPNCO_13750

18. beta-D-Fructose 1,6-bisphosphate 1-phosphohydrolase, EC 3.1.3.11
   H2O + 1,6-di-O-phosphonato-beta-D-fructofuranose => Phosphate + 6-O-phosphonato-beta-D-fructofuranose  (cytosol)
   Genes: BCPNCO_05745

19. Fructose-bisphosphatase, EC 3.1.3.11
   H2O + 1,6-di-O-phosphonato-beta-D-fructofuranose => Phosphate + D-fructose-6-phosphate  (cytosol)
   Genes: BCPNCO_05745